Cysteine and methionine metabolism in Latilactobacillus sakei
Subsystem of Lactobacillus sakei strain LK-145 (Tjmoutinho/Lactobacillus), a genome-scale metabolic model of Latilactobacillus sakei. It holds 5 reactions and 6 genes.
The model file names no subsystems; reactions are grouped by the subsystem or pathway that their identifiers have in BiGG, VMH, KEGG or MetaCyc, so a group may be only a fragment of its pathway.

- H2O + 5-Methylthioadenosine ⇌ Adenine + 5-Methylthio-D-ribose in the cytosol. Methylthioadenosine methylthioribohydrolase (EC 3.2.2.16, 3.2.2.9), encoded by 1599__SBML_DOT>SBML_DOT__peg_._1158 and 1599__SBML_DOT>SBML_DOT__peg_._1158.
- H2O + S-Adenosyl-homocysteine ⇌ Adenine + S-Ribosylhomocysteine in the cytosol. S-Adenosyl-L-homocysteine homocysteinylribohydrolase (EC 3.2.2.9), encoded by 1599__SBML_DOT>SBML_DOT__peg_._1158 and 1599__SBML_DOT>SBML_DOT__peg_._1158.
- H2O + ATP + L-Methionine → Phosphate + PPi + S-Adenosyl-L-methionine + H+ in the cytosol. ATP:L-methionine S-adenosyltransferase (EC 2.5.1.6), encoded by 1599__SBML_DOT>SBML_DOT__peg_._1470.
- NAD + 3-Mercaptolactate ⇌ NADH + H+ + Mercaptopyruvate in the cytosol. 3-Mercaptolactate:NAD+ oxidoreductase (EC 1.1.1.27), encoded by 1599__SBML_DOT>SBML_DOT__peg_._1495 or 1599__SBML_DOT>SBML_DOT__peg_._262.
- H2O + S-Adenosyl-homocysteine ⇌ Homocysteine + Adenosine in the cytosol. S-Adenosyl-L-homocysteine hydrolase (EC 3.3.1.1), encoded by 1599__SBML_DOT>SBML_DOT__peg_._1797 or 1599__SBML_DOT>SBML_DOT__peg_._24.

Genes: 1599__SBML_DOT>SBML_DOT__peg_._1158, 1599__SBML_DOT>SBML_DOT__peg_._1470, 1599__SBML_DOT>SBML_DOT__peg_._1495, 1599__SBML_DOT>SBML_DOT__peg_._262, 1599__SBML_DOT>SBML_DOT__peg_._1797, 1599__SBML_DOT>SBML_DOT__peg_._24